Path2Models BMID000000141895: Atrazine degradation
Organism: Acinetobacter baumannii (strain 1656-2)
1 reaction and 3 genes.
The model assigns no subsystems; reactions are grouped by the KEGG pathway of their KEGG reaction, so a group may be only a fragment of its pathway. Arrows are two-way because the pipeline did not curate directions.

reaction | equation | compartment | EC | gene rule | PMID
Urea amidohydrolase | 2 H(+) + urea + H2O <=> CO(2) + 2 NH4(+) | intracellular | 3.5.1.5 | ABK1_0999 or ABK1_1000 or ABK1_1001 | -

Genes: ABK1_0999, ABK1_1000, ABK1_1001